Pyrimidine metabolism in Lactiplantibacillus plantarum WCFS1
Subsystem of CA2 (SystemsBioinformatics/pub-data), a genome-scale metabolic model of Lactiplantibacillus plantarum WCFS1. It holds 3 reactions and 2 genes.
The model file names no subsystems; reactions are grouped by the subsystem or pathway that their identifiers have in BiGG, VMH, KEGG or MetaCyc, so a group may be only a fragment of its pathway.

reaction | equation | compartment | EC | gene rule | PMID
R_DCMPDA: DCMP deaminase | H2O + H+ + DCMP <=> Ammonium + DUMP | cytosol | 3.5.4.12 | lp_2130 | -
R_ITCY: ITP:cytidine 5'-phosphotransferase | Cytidine + ITP => H+ + IDP + CMP | cytosol | 2.7.1.48 | lp_1562 | -
R_URIK3: Uridine kinase (ITP:Uridine) | Uridine + ITP => H+ + IDP + UMP | cytosol | 2.7.1.48 | lp_1562 | -